Reactions with no subsystem in an organism that the file does not name (part 14 of 19)
Subsystem of OptFlux repository model recon2, a genome-scale metabolic model of an organism that the file does not name. It holds 4281 reactions.

2850. D-Serine/Glutamine reversible exchange
   D-serine [extracellular space] + L-glutamine [cytoplasm] <=> L-glutamine [extracellular space] + D-serine [cytoplasm]

2851. Transport of L-Glutamine into the intestinal cells by ATB0 transporter
   Chloride [extracellular space] + L-glutamine [extracellular space] + 2 Sodium [extracellular space] => L-glutamine [cytoplasm] + 2 Sodium [cytoplasm] + Chloride [cytoplasm]

2852. Y+LAT2 Utilized transport
   L-serine [extracellular space] + Sodium [extracellular space] + L-tyrosine [cytoplasm] => Sodium [cytoplasm] + L-tyrosine [extracellular space] + L-serine [cytoplasm]

2853. cystathionine beta-synthase, EC 4.2.1.22
   L-homocysteine + L-serine => L-cystathionine + H2O  (cytoplasm)

2854. cystathionine g-lyase, EC 4.4.1.1
   L-cystathionine + H2O => L-cysteine + Ammonium + 2-Oxobutanoate  (cytoplasm)

2855. Y+LAT2 Utilized transport
   L-valine [cytoplasm] + Sodium [extracellular space] + L-tyrosine [extracellular space] => Sodium [cytoplasm] + L-valine [extracellular space] + L-tyrosine [cytoplasm]

2856. Y+LAT2 Utilized transport
   Sodium [extracellular space] + L-tryptophan [extracellular space] + L-tyrosine [cytoplasm] => Sodium [cytoplasm] + L-tryptophan [cytoplasm] + L-tyrosine [extracellular space]

2857. Amino Acid-Polyamine-Organocation (APC) TCDB:2.A.3.8.1
   L-threonine [cytoplasm] + L-tryptophan [extracellular space] <=> L-tryptophan [cytoplasm] + L-threonine [extracellular space]

2858. Amino Acid-Polyamine-Organocation (APC) TCDB:2.A.3.8.1
   L-tyrosine [extracellular space] + L-threonine [cytoplasm] <=> L-tyrosine [cytoplasm] + L-threonine [extracellular space]

2859. L-threonine  via sodium symport
   Sodium [extracellular space] + L-threonine [extracellular space] => Sodium [cytoplasm] + L-threonine [cytoplasm]

2860. L-alanine/L-threonine Na-dependent exchange (Ala-L in)
   L-alanine [extracellular space] + Sodium [extracellular space] + L-threonine [cytoplasm] => L-alanine [cytoplasm] + Sodium [cytoplasm] + L-threonine [extracellular space]

2861. Tyrosine:dopa oxidase, EC 1.14.18.1
   O2 + 2 L-tyrosine => 2 L-dopa  (cytoplasm)

2862. Amino Acid-Polyamine-Organocation (APC) TCDB:2.A.3.8.1
   L-valine [cytoplasm] + L-tryptophan [extracellular space] <=> L-valine [extracellular space] + L-tryptophan [cytoplasm]

2863. L-tryptophan transport
   L-tryptophan [extracellular space] <=> L-tryptophan [cytoplasm]

2864. L-Tryptophan decarboxy-lyase, EC 4.1.1.28
   H+ + L-tryptophan => tryptaminium + CO2  (cytoplasm)

2865. Tryptamine:oxygen oxidoreductase(deaminating)(flavin-containing), EC 1.4.3.21, 1.4.3.22, 1.4.3.4
   tryptaminium + O2 + H2O => Hydrogen peroxide + indol-3-ylacetaldehyde + Ammonium  (cytoplasm)

2866. aldehyde dehydrogenase (indole-3-acetaldehyde, NAD), EC 1.2.1.3
   NAD+ + indol-3-ylacetaldehyde + H2O => 2 H+ + NADH + indole-3-acetate  (cytoplasm)

2867. transport of L-Valine into the intestinal cells by ATB0 transporter
   Chloride [extracellular space] + L-valine [extracellular space] + 2 Sodium [extracellular space] => L-valine [cytoplasm] + 2 Sodium [cytoplasm] + Chloride [cytoplasm]

2868. Y+LAT2 Utilized transport
   L-valine [cytoplasm] + Sodium [extracellular space] + L-tryptophan [extracellular space] => Sodium [cytoplasm] + L-valine [extracellular space] + L-tryptophan [cytoplasm]

2869. L-valine transport in via sodium symport
   L-valine [extracellular space] + Sodium [extracellular space] => L-valine [cytoplasm] + Sodium [cytoplasm]

2870. Y+LAT2 Utilized transport
   L-alanine [extracellular space] + L-valine [cytoplasm] + Sodium [extracellular space] => L-alanine [cytoplasm] + Sodium [cytoplasm] + L-valine [extracellular space]

2871. L-valine transport via diffusion (extracellular to cytosol)
   L-valine [extracellular space] <=> L-valine [cytoplasm]

2872. L-cysteine/L-asparagine Na-dependent exchange (Cys-L in)
   L-asparagine [cytoplasm] + L-cysteine [extracellular space] + Sodium [extracellular space] => L-cysteine [cytoplasm] + Sodium [cytoplasm] + L-asparagine [extracellular space]

2873. Y+LAT2 Utilized transport
   L-alanine [extracellular space] + L-isoleucine [cytoplasm] + Sodium [extracellular space] => L-isoleucine [extracellular space] + L-alanine [cytoplasm] + Sodium [cytoplasm]

2874. transport of L-Cystine into the cell in exchange for L-Leucine by b0,+AT transporter at the apical surfaces of the membranes of small intestine and renal cells.
   L-leucine [cytoplasm] + L-cystine [extracellular space] => L-leucine [extracellular space] + L-cystine [cytoplasm]

2875. hydrolysis of Leucylleucine in the small intestine for cellular uptake, EC 3.4.13
   Leucylleucine + H2O <=> 2 L-leucine  (cytoplasm)

2876. ATP:(R)-glycerate 3-phosphotransferase Glycine, serine and threonine metabolism EC:2.7.1.31
   2 H+ + ATP(4-) + D-glycerate => ADP + 3-Phospho-D-glycerate  (cytoplasm)

2877. fatty-acid--CoA ligase (octanoate)
   ATP(4-) + octanoate (n-C8:0) + CoA => Octanoyl-CoA (n-C8:0CoA) + AMP + Diphosphate  (cytoplasm)

2878. ribosylnicotinamide kinase, EC 2.7.1.22
   2 H+ + ATP(4-) + N-Ribosylnicotinamide => NMN + ADP  (cytoplasm)

2879. adenylate cyclase, EC 4.6.1.1
   ATP(4-) => Diphosphate + 3',5'-cyclic AMP(1-)  (cytoplasm)

2880. 3',5'-cyclic-nucleotide phosphodiesterase, EC 3.1.4.17, 3.1.4.53
   H2O + 3',5'-cyclic AMP(1-) => AMP + H+  (cytoplasm)

2881. selenomethionine adenosyltransferase, EC 2.5.1.6
   ATP(4-) + selenomethionine + H2O => Diphosphate + Se-Adenosylselenomethionine + phosphate  (cytoplasm)

2882. dUTP transport via dCDP antiport
   dCDP(3-) [mitochondrion] + dUTP [cytoplasm] => dUTP [mitochondrion] + dCDP [cytoplasm]

2883. Glycolysis / Glyconeogenesis EC:2.7.1.1
   D-Mannose + dATP => H+ + dADP + D-Mannose 6-phosphate  (cytoplasm)

2884. Glycolysis / Glyconeogenesis EC:2.7.1.1, EC 2.7.1.2
   dATP + D-glucose => H+ + dADP + D-Glucose 6-phosphate  (cytoplasm)

2885. dUTP transport via dADP antiport
   dUTP [cytoplasm] + dADP(3-) [mitochondrion] => dADP [cytoplasm] + dUTP [mitochondrion]

2886. dTTP transport via dADP antiport
   dADP(3-) [mitochondrion] + dTTP [cytoplasm] => dADP [cytoplasm] + dTTP [mitochondrion]

2887. Glycolysis / Glyconeogenesis EC:2.7.1.1
   ITP(3-) + D-Fructose => H+ + IDP(3-) + D-Fructose 6-phosphate  (cytoplasm)

2888. Glycolysis / Glyconeogenesis EC:2.7.1.1
   ITP(3-) + D-glucose => H+ + IDP(3-) + D-Glucose 6-phosphate  (cytoplasm)

2889. Maltodextrin glucosidase (maltotriose), extracellular, EC 3.2.1.20
   H2O + maltotriose => Maltose + D-glucose  (extracellular space)

2890. maltose transport (uniport)
   Maltose [extracellular space] <=> Maltose [cytoplasm]

2891. alpha-glucosidase, EC 3.2.1.20
   H2O + Maltose => 2 D-glucose  (cytoplasm)

2892. alpha-glucosidase, extracellular, EC 3.2.1.20
   H2O + Maltose => 2 D-glucose  (extracellular space)

2893. glycogen phosphorylase (amyls -> glc-D)
   glycogen, structure 3 (glycogenin-7[1,4-Glc]) + 7 H2O => Tyr-194 of apo-glycogenin protein (primer for glycogen synthesis) + 7 D-glucose  (cytoplasm)

2894. glycogenin self-glucosylation
   8 UDPglucose + Tyr-194 of apo-glycogenin protein (primer for glycogen synthesis) => 8 H+ + 8 UDP + primed glycogenin (glycogenin-8[1,4-Glc])  (cytoplasm)

2895. UDPglucose pyrophosphohydrolase, EC 3.6.1.45, 3.6.1.8, 3.6.1.9
   UDPglucose + H2O => D-Glucose 1-phosphate + 2 H+ + UMP  (cytoplasm)

2896. UDPglucose 6-dehydrogenase, EC 1.1.1.22
   2 NAD+ + UDPglucose + H2O => 3 H+ + 2 NADH + UDP-D-glucuronate  (cytoplasm)

2897. UDPglucose:dolichyl-phosphate beta-D-glucosyltransferase (uterus)
   UDPglucose + 0.1 dolichyl phosphate(2-) => UDP + 0.1 Dolichyl beta-D-glucosyl phosphate, human uterine homolog  (cytoplasm)

2898. UDPglucose:dolichyl-phosphate beta-D-glucosyltransferase (liver)
   0.1 dolichyl phosphate(2-) + UDPglucose => 0.1 Dolichyl beta-D-glucosyl phosphate, human liver homolog + UDP  (cytoplasm)

2899. Postulated transport reaction
   UDPglucose [cytoplasm] <=> [(2R,3S,4R,5R)-5-(2,4-dioxo-1,2,3,4-tetrahydropyrimidin-1-yl)-3,4-dihydroxyoxolan-2-yl]methyl {[(3R,4S,5S,6R)-3,4,5-trihydroxy-6-(hydroxymethyl)oxan-2-yl phosphonato]oxy}phosphonate [endoplasmic reticulum]

2900. Ceramide glucosyltransferase
   [(2R,3S,4R,5R)-5-(2,4-dioxo-1,2,3,4-tetrahydropyrimidin-1-yl)-3,4-dihydroxyoxolan-2-yl]methyl {[(3R,4S,5S,6R)-3,4,5-trihydroxy-6-(hydroxymethyl)oxan-2-yl phosphonato]oxy}phosphonate + N-acylsphingosine => D-glucosyl-N-acylsphingosine + H+ + UDP  (endoplasmic reticulum)

2901. ceramide transport protein
   D-glucosyl-N-acylsphingosine [cytoplasm] <=> D-glucosyl-N-acylsphingosine [endoplasmic reticulum]

2902. UDPglucose:alpha-D-galactose-1-phosphate uridylyltransferase Galactose metabolism / Nucleotide sugars metabolism EC:2.7.7.12
   Galactose-1P + UDPglucose => D-Glucose 1-phosphate + UDP-D-galactose(2-)  (cytoplasm)

2903. Lactosylceramide 4-alpha-galactosyltransferase
   galactosyl glucosyl ceramide + UDP-D-galactose(2-) => H+ + UDP + trihexosyl ceramide  (cytoplasm)

2904. dUTP transport via ADP antiport
   ADP [mitochondrion] + dUTP [cytoplasm] + 3 H+ [mitochondrion] => ADP [cytoplasm] + dUTP [mitochondrion]

2905. dUTP transport via ATP antiport
   ATP(4-) [mitochondrion] + dUTP [cytoplasm] => H+ [cytoplasm] + ATP(4-) [cytoplasm] + dUTP [mitochondrion]

2906. 5,10-methylenetetrahydrofolatereductase (NADPH), EC 1.5.1.20
   2 H+ + NADPH + 5,10-Methylenetetrahydrofolate => NADP+ + 5-Methyltetrahydrofolate  (cytoplasm)

2907. transport of THF into the protal blood
   5-Methyltetrahydrofolate [cytoplasm] => 5-Methyltetrahydrofolate [extracellular space]

2908. 5-methyltetrahydrofolate transport via anion exchange
   5-Methyltetrahydrofolate [extracellular space] + H2O [cytoplasm] <=> H2O [extracellular space] + 5-Methyltetrahydrofolate [cytoplasm]

2909. 5-methyltetrahydrofolate:NAD+ oxidoreductase One carbon pool by folate / Methane metabolism EC:1.5.1.20
   NAD+ + 5-Methyltetrahydrofolate <=> 2 H+ + NADH + 5,10-Methylenetetrahydrofolate  (cytoplasm)

2910. methionine synthase, EC 2.1.1.13
   5-Methyltetrahydrofolate + L-homocysteine => H+ + L-methionine + 5,6,7,8-Tetrahydrofolate  (cytoplasm)

2911. 5-Methyltetrahydrofolate transport via receptor binding and protolysis
   5-Methyltetrahydrofolate [extracellular space] <=> 5-Methyltetrahydrofolate [cytoplasm]

2912. Na+/Proline-L symporter
   L-proline [extracellular space] + Sodium [extracellular space] => L-proline [cytoplasm] + Sodium [cytoplasm]

2913. L-lysine transport in via sodium symport
   L-lysinium(1+) [extracellular space] + Sodium [extracellular space] => Sodium [cytoplasm] + L-lysinium(1+) [cytoplasm]

2914. Glutamate transport via Na, H symport and K antiport
   potassium [cytoplasm] + L-glutamate(1-) [extracellular space] + H+ [extracellular space] + 3 Sodium [extracellular space] => potassium [extracellular space] + H+ [cytoplasm] + 3 Sodium [cytoplasm] + L-glutamate(1-) [cytoplasm]

2915. Y+LAT2 Utilized transport
   L-alanine [extracellular space] + Sodium [extracellular space] + L-homoserine [cytoplasm] => L-alanine [cytoplasm] + Sodium [cytoplasm] + L-homoserine [extracellular space]

2916. L-cysteine reversible transport via sodium symport
   L-cysteine [extracellular space] + Sodium [extracellular space] => L-cysteine [cytoplasm] + Sodium [cytoplasm]

2917. N-(omega)-Hydroxyarginine,NADPH:oxygen oxidoreductase (nitric-oxide-forming) Arginine and proline metabolism EC:1.14.13.39
   4 N-(omega)-Hydroxyarginine + 3 O2 <=> 4 H+ + 4 L-citrulline + 2 H2O + 4 Nitric oxide  (cytoplasm)

2918. Hydroxypyruvate reductase (NADPH), EC 1.1.1, 1.1.1.79, 1.1.1.81
   H+ + 3-hydroxypyruvate + NADPH => NADP+ + D-glycerate  (cytoplasm)

2919. hydroxypyruvate reductase (NADH)
   3 H+ + NADH + 2 3-hydroxypyruvate => 2 (S)-Glycerate + NAD+  (cytoplasm)

2920. 13-cis-retinoic acid isomerase
   all-trans-retinoate <=> 13-cis-retinoate  (cytoplasm)

2921. thioredoxin reductase (NADPH), EC 1.6.4.5, 1.8.1.9
   Oxidized thioredoxin + H+ + NADPH => NADP+ + Reduced thioredoxin  (cytoplasm)

2922. ribonucleoside-diphosphate reductase (UDP), EC 1.17.4.1
   UDP + Reduced thioredoxin => Oxidized thioredoxin + dUDP + H2O  (cytoplasm)

2923. ribonucleoside-diphosphate reductase (GDP), EC 1.17.4.1
   GDP + Reduced thioredoxin => Oxidized thioredoxin + dGDP + H2O  (cytoplasm)

2924. ribonucleoside-diphosphate reductase (ADP), EC 1.17.4.1
   ADP + Reduced thioredoxin => Oxidized thioredoxin + 3 H+ + dADP + H2O  (cytoplasm)

2925. ST3 beta-galactoside alpha-2,3-sialyltransferase 3
   CMP-N-acetyl-beta-neuraminate(2-) + Lc4Cer => CMP(2-) + H+ + (Gal)3 (Glc)1 (GlcNAc)1 (Cer)1  (Golgi apparatus)

2926. fucosyltransferase 3 (galactoside 3(4)-L-fucosyltransferase, Lewis blood group included) 1
   GDP-L-fucose(2-) + (Gal)3 (Glc)1 (GlcNAc)1 (Cer)1 => IV3-a-Neu5Ac,III4-a-Fuc-Lc4Cer + GDP(3-) + H+  (Golgi apparatus)

2927. beta-galactoside alpha-2,3-sialyltransferase (complex N-glycan)
   CMP-N-acetyl-beta-neuraminate(2-) + {[galactosyl-(1,4)-N-Acetyl-glucosaminyl-(1,2)-mannosyl-(1,3)-],[N-acetyl-glucosaminyl-(1,2)-mannosyl-(1,6)-]mannosyl-(1,4)-N-acetyl-glucosaminyl-(1,4)-[fucosyl-(1,6)]-N-acetyl-glucosaminyl}asparagine => CMP(2-) + H+ + keratan sulfate I biosynthesis, precursor 1  (Golgi apparatus)

2928. Galactoside 2-alpha-L-fucosyltransferase 1, EC 2.4.1.69
   GDP-L-fucose(2-) + Lc4Cer => Type IH glycolipid + GDP(3-) + H+  (Golgi apparatus)

2929. fucosyltransferase 3 (galactoside 3(4)-L-fucosyltransferase, Lewis blood group included) 1
   Type IH glycolipid + GDP-L-fucose(2-) => GDP(3-) + H+ + Leb glycolipid  (Golgi apparatus)

2930. fucosyltransferase 3 (galactoside 3(4)-L-fucosyltransferase, Lewis blood group included) 1
   GDP-L-fucose(2-) + Lc4Cer => GDP(3-) + H+ + Lea glycolipid  (Golgi apparatus)

2931. NADH:guanosine-5-phosphate oxidoreductase(deaminating) Purine metabolism EC:1.7.1.7
   NADP+ + Ammonium + IMP <=> GMP + 2 H+ + NADPH  (cytoplasm)

2932. 5'-nucleotidase (XMP), EC 3.1.3.5
   Xanthosine 5'-phosphate + H2O => xanthosine + phosphate  (cytoplasm)

2933. 5'-nucleotidase (IMP), EC 3.1.3.5, 3.1.3.99
   IMP + H2O => Inosine + phosphate  (cytoplasm)

2934. Glycolysis / Glyconeogenesis EC:2.7.1.1
   ITP(3-) + D-Mannose => H+ + IDP(3-) + D-Mannose 6-phosphate  (cytoplasm)

2935. dCTP transport via ATP antiport
   ATP(4-) [mitochondrion] + dCTP [cytoplasm] => dCTP [mitochondrion] + H+ [cytoplasm] + ATP(4-) [cytoplasm]

2936. dCTP transport via ADP antiport
   ADP [mitochondrion] + dCTP [cytoplasm] + 3 H+ [mitochondrion] => dCTP [mitochondrion] + ADP [cytoplasm]

2937. dTTP transport via ATP antiport
   ATP(4-) [mitochondrion] + dTTP [cytoplasm] => H+ [cytoplasm] + ATP(4-) [cytoplasm] + dTTP [mitochondrion]

2938. dTTP transport via ADP antiport
   ADP [mitochondrion] + dTTP [cytoplasm] + 3 H+ [mitochondrion] => ADP [cytoplasm] + dTTP [mitochondrion]

2939. superoxide dismutase, EC 1.15.1.1
   2 Superoxide anion + 2 H+ => O2 + Hydrogen peroxide  (mitochondrion)

2940. RE1050
   3 Hydrogen peroxide + 2 cyanosulfurous acid anion <=> 6 H+ + 2 sulfite + 2 H2O + 2 Cyanate  (cytoplasm)

2941. Mitochondrial Carrier (MC) TCDB:2.A.29.2.2
   sulfite [mitochondrion] + Succinate [cytoplasm] <=> Succinate [mitochondrion] + sulfite [cytoplasm]

2942. Malate:sulfite antiport, mitochondrial
   sulfite [mitochondrion] + (S)-malate(2-) [cytoplasm] <=> sulfite [cytoplasm] + (S)-malate(2-) [mitochondrion]

2943. Malate:thiosulfate antiport, mitochondrial
   thiosulfate(2-) [mitochondrion] + (S)-malate(2-) [cytoplasm] <=> (S)-malate(2-) [mitochondrion] + thiosulfate(2-) [cytoplasm]

2944. malate transport, mitochondrial
   phosphate [mitochondrion] + (S)-malate(2-) [cytoplasm] <=> phosphate [cytoplasm] + (S)-malate(2-) [mitochondrion]

2945. thiosulfate transport via sodium symport
   3 Sodium [extracellular space] + thiosulfate(2-) [extracellular space] <=> 3 Sodium [cytoplasm] + thiosulfate(2-) [cytoplasm]

2946. Mitochondrial Carrier (MC) TCDB:2.A.29.7.2
   Isocitrate [cytoplasm] + H+ [cytoplasm] + Succinate [mitochondrion] => Isocitrate [mitochondrion] + Succinate [cytoplasm] + H+ [mitochondrion]

2947. Succinate-semialdehyde:NAD+ oxidoreductase Glutamate metabolism / Tyrosine metabolism / Butanoate metabolism EC:1.2.1.24 EC:1.2.1.16
   Succinic semialdehyde + H2O + NAD+ <=> Succinate + NADH + 2 H+  (mitochondrion)

2948. Succinate-semialdehyde:NADP+ oxidoreductase Glutamate metabolism / Tyrosine metabolism / Butanoate metabolism EC:1.2.1.16, EC 1.2.1.79
   Succinic semialdehyde + H2O + NADP+ <=> Succinate + NADPH + 2 H+  (mitochondrion)

2949. phosphoserine phosphatase (L-serine), EC 3.1.3.3
   H+ + O-Phospho-L-serine + H2O => phosphate + L-serine  (cytoplasm)

2950. 3-mercaptopyruvate sulfurtransferase, EC 2.8.1.2
   hydrogen cyanide + 3-mercaptopyruvate => H+ + thiocyanate + pyruvate  (cytoplasm)

2951. RE0702
   Hydrogen peroxide + H+ + thiocyanate <=> hypothiocyanite + H2O  (cytoplasm)

2952. 3-Mercaptolactate:NAD+ oxidoreductase
   3-Mercaptolactate + NAD+ <=> H+ + NADH + 3-mercaptopyruvate  (cytoplasm)

2953. (5-Glutamyl)-peptide:amino-acid 5-glutamyltransferase Cyanoamino acid metabolism EC:2.3.2.2
   L-glutamate(1-) + H+ + L-3-Cyanoalanine <=> H2O + gamma-Glutamyl-beta-cyanoalanine  (extracellular space)

2954. (5-Glutamyl)-peptide:amino-acid 5-glutamyltransferase Cyanoamino acid metabolism EC:2.3.2.2
   L-glutamate(1-) + H+ + L-3-Cyanoalanine <=> gamma-Glutamyl-3-aminopropiononitrile + CO2 + H2O  (extracellular space)

2955. glutathione peroxidase (e), EC 1.11.1.9
   hydrogen peroxide + 2 glutathionate(1-) <=> (2S)-2-azaniumyl-4-{[(1R)-2-{[(2R)-2-[(4S)-4-azaniumyl-4-carboxylatobutanamido]-2-[(carboxylatomethyl)carbamoyl]ethyl]disulfanyl}-1-[(carboxylatomethyl)carbamoyl]ethyl]carbamoyl}butanoate + 2 H2O  (extracellular space)

2956. Prostaglandin G/H synthase
   H+ + 2 O2 + NADPH + arachidonate => NADP+ + prostaglandin H2(1-) + H2O  (cytoplasm)

2957. Arachidonate 12-lipoxygenase
   O2 + arachidonate => 12-Hydroperoxyeicosa-5,8,10,14-tetraenoate  (cytoplasm)

2958. Arachidonate 15-lipoxygenase, EC 1.13.11.33
   O2 + arachidonate => 15(S)-HPETE(1-)  (cytoplasm)

2959. RE3036
   15(S)-HPETE(1-) <=> 14,15-DiHETE  (cytoplasm)

2960. fatty acid electroneutral transport
   Sodium [cytoplasm] + arachidonate [cytoplasm] <=> Sodium [extracellular space] + arachidonate [extracellular space]

2961. Arachidonate 5-lipoxygenase, EC 1.13.11.34
   O2 + arachidonate => 5(S)-HPETE(1-)  (cytoplasm)

2962. transport of 5-HPETE into the enterocytes
   2 5(S)-HPETE(1-) [cytoplasm] <=> 2 5(S)-HPETE(1-) [endoplasmic reticulum]

2963. Arachidonate 5-lipoxygenase, EC 1.13.11.34
   5(S)-HPETE(1-) => leukotriene A4(1-) + H2O  (cytoplasm)

2964. RE3041
   H+ + O2 + leukotriene A4(1-) + NADPH => NADP+ + 5(S),6(S)-epoxy-15(S)-hydroxy-7E,9E,11Z,13E-eicosatetraenoic acid anion + H2O  (cytoplasm)

2965. RE3040
   5(S),6(S)-epoxy-15(S)-hydroxy-7E,9E,11Z,13E-eicosatetraenoic acid anion + H2O <=> lipoxin A4(1-)  (cytoplasm)

2966. RE3038
   5(S),6(S)-epoxy-15(S)-hydroxy-7E,9E,11Z,13E-eicosatetraenoic acid anion + H2O <=> lipoxin B4(1-)  (cytoplasm)

2967. Leukotriene A-4 hydrolase, EC 3.3.2.6
   leukotriene A4(1-) + H2O => leukotriene B4(1-)  (cytoplasm)

2968. RE3010
   NAD+ + leukotriene B4(1-) <=> H+ + NADH + 12-oxo-leukotriene B4  (cytoplasm)

2969. RE3430
   H+ + NADH + 12-oxo-leukotriene B4 <=> NAD+ + 10,11-dihydro-12-oxo-LTB4  (cytoplasm)

2970. RE3432
   H+ + NADPH + 10,11-dihydro-12-oxo-LTB4 <=> NADP+ + 10,11-dihydro-leukotriene B4  (cytoplasm)

2971. RE3470
   NADP+ + leukotriene B4(1-) <=> 5-oxo-12(S)-hydroxy-eicosa-6E,8Z,10E,14Z-tetraenoate + H+ + NADPH  (cytoplasm)

2972. Arachidonate 12-lipoxygenase R, EC 1.13.11.-
   O2 + arachidonate => 12R-Hydroperoxyeicosatetraenoate  (cytoplasm)

2973. Choloyl-CoA:glycine N-choloyltransferase Bile acid biosynthesis / Taurine and hypotaurine metabolism EC:2.3.1.65
   Taurine + choloyl-CoA(4-) <=> taurocholic acid + CoA  (cytoplasm)

2974. phosphatidyl-CMP: glycerophosphate phosphatidyltransferase
   Glycerol 3-phosphate + CDP-diacylglycerol(2-) => CMP + H+ + phosphatidyl glycerol phosphate  (cytoplasm)

2975. lipase, extracellular
   H2O + monoacylglycerol 2 => R total 2 position + H+ + Glycerol  (extracellular space)

2976. lipase
   H2O + triglyceride => R total 3 position + H+ + diglyceride  (cytoplasm)

2977. PCHOLHSTDe
   Phosphatidylcholine [cytoplasm] => Phosphatidylcholine [extracellular space]

2978. phospholipase A2
   H2O + Phosphatidylcholine => R total 2 position + H+ + lysophosphatidylcholine  (extracellular space)

2979. phospholipase A2
   Phosphatidylcholine + H2O => H+ + R total 2 position + lysophosphatidylcholine  (cytoplasm)

2980. choline phosphatase
   Phosphatidylcholine + H2O => H+ + phosphatidate(2-) + Choline  (cytoplasm)

2981. thymine reversible transport via facilated diffusion
   thymine [extracellular space] <=> Thymine [cytoplasm]

2982. dihydrothymin dehydrogenase (NADP), EC 1.3.1.2
   5,6-dihydrothymine + NADP+ <=> Thymine + H+ + NADPH  (cytoplasm)

2983. 5,6-Dihydrothymine:NAD+ oxidoreductase Pyrimidine metabolism EC:1.3.1.1
   Thymine + H+ + NADH => 5,6-dihydrothymine + NAD+  (cytoplasm)

2984. RE0828
   O2 + H2O + Spermidine => Hydrogen peroxide + spermidine monoaldehyde 1 + Ammonium  (cytoplasm)

2985. RE3367
   O2 + spermidine monoaldehyde 1 + H2O => Hydrogen peroxide + spermidine dialdehyde + Ammonium  (cytoplasm)

2986. RE0689
   O2 + H2O + Spermidine => Hydrogen peroxide + spermidine monoaldehyde 2 + Ammonium  (cytoplasm)

2987. RE0690
   O2 + spermidine monoaldehyde 2 + H2O => Hydrogen peroxide + spermidine dialdehyde + Ammonium  (cytoplasm)

2988. Phenylpyruvate:oxygen oxidoreductase (hydroxylating,decarboxylating), EC 1.13.11.27
   O2 + keto-phenylpyruvate => CO2 + 2-Hydroxyphenylacetate  (cytoplasm)

2989. inosine transport in via sodium (1:2) symport
   Inosine [extracellular space] + 2 Sodium [extracellular space] => 2 Sodium [cytoplasm] + Inosine [cytoplasm]

2990. adenosine transport (1:2 Na/Adn cotransport)
   2 Sodium [extracellular space] + Adenosine [extracellular space] => 2 Sodium [cytoplasm] + Adenosine [cytoplasm]

2991. adenosine facilated transport from lysosome
   adenosine [lysosome] <=> Adenosine [cytoplasm]

2992. adenosine transport (Na/Adn cotransport)
   Sodium [extracellular space] + Adenosine [extracellular space] => Sodium [cytoplasm] + Adenosine [cytoplasm]

2993. betaine-homocysteine S-methyltransferase, EC 2.1.1.5
   glycine betaine + L-homocysteine => L-methionine + N,N-dimethylglycine  (cytoplasm)

2994. Creatine transport (sodium symport) (2:1)
   creatine [extracellular space] + 2 Sodium [extracellular space] <=> creatine [cytoplasm] + 2 Sodium [cytoplasm]

2995. Na+-Cl- cotransport
   Chloride [extracellular space] + Sodium [extracellular space] => Sodium [cytoplasm] + Chloride [cytoplasm]

2996. transport of beta alanine into the intestinal cells by beta transport system
   Chloride [extracellular space] + beta-alanine [extracellular space] + 2 Sodium [extracellular space] => beta-alanine [cytoplasm] + 2 Sodium [cytoplasm] + Chloride [cytoplasm]

2997. transport of taurine into the intestinal cells by beta transport system
   Chloride [extracellular space] + 2 Sodium [extracellular space] + Taurine [extracellular space] => 2 Sodium [cytoplasm] + Chloride [cytoplasm] + Taurine [cytoplasm]

2998. taurine transport (sodium symport) (cytosol to peroxisome)
   Sodium [cytoplasm] + Taurine [cytoplasm] <=> sodium(1+) [peroxisome] + taurine [peroxisome]

2999. RE1846
   deoxycholoyl-CoA + taurine <=> H+ + CoA + taurodeoxycholate  (peroxisome)

3000. taurine transport (sodium symport) (2:1)
   2 Sodium [extracellular space] + Taurine [extracellular space] <=> 2 Sodium [cytoplasm] + Taurine [cytoplasm]

3001. RE1846
   deoxycholoyl-CoA + Taurine <=> taurodeoxycholate + H+ + CoA  (cytoplasm)

3002. RE2513, EC 1.11.2.2
   Chloride + H+ + hydrogen peroxide <=> H2O + hypochlorous acid  (extracellular space)

3003. RE2514
   Nitrite + H+ + hypochlorous acid <=> H2O + nitryl chloride  (extracellular space)

3004. Neurotransmitter:Sodium Symporter (NSS) TCDB:2.A.22.3.3
   Chloride [extracellular space] + Sodium [extracellular space] + Taurine [extracellular space] => Sodium [cytoplasm] + Chloride [cytoplasm] + Taurine [cytoplasm]

3005. chloride transport via hydroxide countertransport (2:1)
   2 Chloride [extracellular space] + H2O [cytoplasm] => H2O [extracellular space] + 2 Chloride [cytoplasm]

3006. gamma-glutamylcyclotransferase
   5-L-Glutamyl-L-alanine [extracellular space] => L-alanine [cytoplasm] + 5-oxoprolinate [cytoplasm]

3007. fatty acid beta oxidation(C18:1-->C18:1OH)m
   octadecenoylcoa + H2O + FAD => 3-hydroxyoctadecenoylcoa + FADH2  (mitochondrion)

3008. transport of 3-hydroxyoctadecenoylcoa from mitochondria into the cytosol
   3-hydroxyoctadecenoylcoa [mitochondrion] <=> 3-hydroxyoctadecenoylcoa [cytoplasm]

3009. fatty acid beta oxidation(C18:1-->C16:1)m
   11-octadecenoylcoa + H2O + CoA + NAD+ + FAD => Hexadecenoyl-CoA (n-C16:1CoA) + NADH + Acetyl-CoA + FADH2 + H+  (mitochondrion)

3010. RE2766, EC 1.1.1.64
   NADP+ + testosterone <=> H+ + NADPH + androst-4-ene-3,17-dione  (cytoplasm)

3011. Platelet-activating factor acetylhydrolase
   H2O + 1-alkyl 2-acteylglycerol 3-phosphocholine => H+ + 1-alkyl 2-lysoglycerol 3-phosphocholine + acetate  (extracellular space)

3012. RN0031
   H2O + Dibenzo[a,l]pyrene-11,12-epoxide <=> Dibenzo[a,l]pyrene-11,12-diol  (peroxisome)

3013. RE3586
   H2O + 13E-tetranor-16-oxo-16-CoA-LTE4 <=> 13E-tetranor-16-carboxy-LTE4 + H+ + CoA  (peroxisome)

3014. RE3587
   prostaglandin H1 <=> prostaglandin E1(1-)  (nucleus)

3015. dihydroxyacetone phosphate acyltransferase
   R total Coenzyme A + Dihydroxyacetone phosphate => acyl-dihydroxyacetone phosphate + CoA  (peroxisome)

3016. alkylglycerone phosphate synthase
   acyl-dihydroxyacetone phosphate + hydroxy alkyl chain => 1-alkyldihydroxyacetone phosphate + R total + H+  (peroxisome)

3017. 3',5'-cyclic-nucleotide phosphodiesterase, Nucleus
   3',5'-cyclic GMP(1-) + H2O => GMP(3-) + H+  (nucleus)

3018. RE3464
   H+ + NADPH + O2 + alpha-tocotrienol => NADP+ + 13'-hydroxy-alpha-tocotrienol + H2O  (endoplasmic reticulum)

3019. RE3370
   H+ + 2 NADPH + 2 O2 + 13'-hydroxy-alpha-tocotrienol => 2 NADP+ + 13'-carboxy-alpha-tocotrienol + 3 H2O  (endoplasmic reticulum)

3020. beta-Carotene dioxygenase, EC 1.13.11.63, 1.14.99.36
   O2 + beta-carotene => 2 All-trans-Retinal  (cytoplasm)

3021. 3',5'-cyclic-nucleotide phosphodiesterase, Golgi, EC 3.1.4.17, 3.1.4.35
   H2O + 3',5'-cyclic GMP(1-) => H+ + GMP(3-)  (Golgi apparatus)

3022. alpha-amylase, extracellular (strch1 -> strch2)
   8 H2O + starch, structure 1 (1,6-{7[1,4-Glc], 4[1,4-Glc]}) => starch, structure 2 (1,6-{2[1,4-Glc], [1,4-Glc]}) + 8 D-glucose  (extracellular space)

3023. oligo-1,6-glucosidase (strch2 ->strch3), extracellular
   starch, structure 2 (1,6-{2[1,4-Glc], [1,4-Glc]}) + H2O => Maltose + D-glucose  (extracellular space)

3024. Phosphatidylserine decarboxylase
   ps_hs + H+ => phosphatidylethanolamine + CO2  (mitochondrion)

3025. alpha-amylase, extracellular (glygn2 -> glygn4)
   8 H2O + glycogen, structure 2 (glycogenin-1,6-{7[1,4-Glc], 4[1,4-Glc]}) => glycogen, structure 4 (glycogenin-1,6-{2[1,4-Glc], [1,4-Glc]}) + 8 D-glucose  (extracellular space)

3026. oligo-1,6-glucosidase (glygn4 -> glygn5), extracellular
   glycogen, structure 4 (glycogenin-1,6-{2[1,4-Glc], [1,4-Glc]}) + H2O => glycogen, structure 5 (glycogenin-2[1,4-Glc]) + D-glucose  (extracellular space)

3027. glucoamylase, extracellular (glygn5 -> malt)
   H2O + glycogen, structure 5 (glycogenin-2[1,4-Glc]) => Tyr-194 of apo-glycogenin protein (primer for glycogen synthesis) + Maltose  (extracellular space)

3028. Transport of L-Histidine by hPT3 or hPT4 peptide transporters.
   H+ [lysosome] + L-histidine [lysosome] => H+ [cytoplasm] + L-histidine [cytoplasm]

3029. 3',5'-cyclic-nucleotide phosphodiesterase,Golgi, EC 3.1.4.17, 3.1.4.53
   H2O + 3',5'-cyclic AMP(1-) => H+ + AMP(2-)  (Golgi apparatus)

3030. inorganic diphosphatase, EC 3.6.1.1
   Diphosphate + H2O => H+ + 2 phosphate  (cytoplasm)

3031. transport of Alanylalanine by the apical PEPT1 amino acid transporters across the brush border cells of the enterocytes of the intestine and renal cells
   H+ [extracellular space] + D-Alanyl-D-alanine [extracellular space] => H+ [cytoplasm] + D-Alanyl-D-alanine [cytoplasm]

3032. beta-ureidopropionase (D-3-amino-isobutanoate forming)
   2 H+ + H2O + 3-Ureidoisobutyrate => CO2 + Ammonium + D-3-Amino-isobutanoate  (cytoplasm)

3033. alpha-N-acetylglucosaminidase, lysosomal
   heparan sulfate, degradation product 8 + H2O => heparan sulfate, degradation product 9 + N-acetyl-D-glucosamine  (lysosome)

3034. beta-glucuronidase, lysosomal
   heparan sulfate, degradation product 9 + H2O => heparan sulfate, degradation product 10 + D-glucuronate  (lysosome)

3035. Thiamine transport in via proton  antiport
   H+ [extracellular space] + Thiamin [cytoplasm] => H+ [cytoplasm] + Thiamin [extracellular space]

3036. alpha-fucosidase, lysosomal
   H2O + PA6 => de-Fuc form of PA6 + L-fucose  (lysosome)

3037. glycosylasparaginase, lysosomal
   de-Fuc form of PA6 + H2O => de-Fuc form of PA6 (w/o peptide linkage) + protein-linked asparagine residue (N-glycosylation site)  (lysosome)

3038. FAD diphosphatase, EC 3.6.1.18, 3.6.1.9
   FAD + H2O => AMP + 2 H+ + FMN  (cytoplasm)

3039. RE2405
   gama-carboxyethyl-hydroxychroman + UDP-D-glucuronate => gama-CEHC-glucuronide + UDP  (endoplasmic reticulum)

3040. glyoxylate oxidase
   NAD+ + H2O + glyoxylate => 2 H+ + NADH + oxalate(2-)  (cytoplasm)

3041. Aminoacetone:oxygen oxidoreductase(deaminating)(flavin-containing), EC 1.4.3.21, 1.4.3.4, 1.4.3.6
   O2 + ammonioacetone + H2O => Hydrogen peroxide + methylglyoxal + Ammonium  (cytoplasm)

3042. aldose reductase (methylglyoxal), EC 1.1.1, 1.1.1.-
   H+ + methylglyoxal + NADPH => NADP+ + hydroxyacetone  (cytoplasm)

3043. acetol monooxygenase
   H+ + O2 + NADPH + hydroxyacetone => NADP+ + methylglyoxal + 2 H2O  (cytoplasm)

3044. D-Lactaldehyde:NAD+ 1-oxidoreductase, EC 1.1.1.78, 1.1.1.79
   H+ + NADH + methylglyoxal => NAD+ + (R)-lactaldehyde  (cytoplasm)

3045. Propane-1,2-diol:NADP+ 1-oxidoreductase, EC 1.1.1
   H+ + (R)-lactaldehyde + NADPH => NADP+ + (R)-propane-1,2-diol  (cytoplasm)

3046. alcohol dehydrogenase (D-1,2-propanediol), EC 1.1.1.77
   NAD+ + (R)-propane-1,2-diol => H+ + NADH + (R)-lactaldehyde  (cytoplasm)

3047. Propane-1,2-diol:NAD+ 1-oxidoreductase
   H+ + NADH + (R)-lactaldehyde => NAD+ + (R)-propane-1,2-diol  (cytoplasm)

3048. lactaldehyde dehydrogenase, EC 1.2.1.23, 1.2.1.3
   NAD+ + (R)-lactaldehyde + H2O => 2 H+ + NADH + (R)-lactate  (cytoplasm)

3049. alcohol dehydrogenase (D-lactaldehyde)
   NAD+ + (R)-lactaldehyde => H+ + NADH + methylglyoxal  (cytoplasm)

3050. aldose reductase (acetol)
   H+ + NADPH + hydroxyacetone => NADP+ + (S)-propane-1,2-diol  (cytoplasm)

3051. alcohol dehydrogenase (L-1,2-propanediol)
   NAD+ + (S)-propane-1,2-diol => H+ + NADH + (S)-lactaldehyde  (cytoplasm)

3052. lactaldehyde dehydrogenase, EC 1.2.1.22
   NAD+ + H2O + (S)-lactaldehyde => 2 H+ + NADH + (S)-lactate  (cytoplasm)

3053. alcohol dehydrogenase (L-lactaldehyde), EC 1.1.1.21, 1.1.1.6, 1.1.1.78
   NAD+ + (S)-lactaldehyde => H+ + NADH + methylglyoxal  (cytoplasm)

3054. RE2404
   3'-carboxy-alpha-chromanol + UDP-D-glucuronate => alpha-CEHC-glucuronide + UDP  (endoplasmic reticulum)

3055. RE3018
   H+ + NADPH + O2 + 12-oxo-leukotriene B4 => NADP+ + H2O + 12-oxo-20-hydroxy-leukotriene B4  (endoplasmic reticulum)

3056. RE3019
   H+ + NADPH + O2 + 12-oxo-20-hydroxy-leukotriene B4 => 12-oxo-20-dihydroxy-leukotriene B4 + NADP+ + H2O  (endoplasmic reticulum)

3057. RE3020
   12-oxo-20-dihydroxy-leukotriene B4 + H+ + NADPH + O2 => NADP+ + 12-oxo-20-trihydroxy-leukotriene B4 + H2O  (endoplasmic reticulum)

3058. Very-long-chain-fatty-acid-CoA ligase, EC 6.2.1.7
   ATP(4-) + 3alpha,7alpha,12alpha-Trihydroxy-5beta-cholestanoate + CoA => (25R)-3alpha,7alpha,12alpha-trihydroxy-5beta-cholestan-26-oyl-CoA(4-) + Diphosphate + H+ + AMP  (endoplasmic reticulum)

3059. alpha-methylacyl-CoA racemase
   (25R)-3alpha,7alpha,12alpha-trihydroxy-5beta-cholestan-26-oyl-CoA(4-) => 3alpha,7alpha,12alpha-Trihydroxy-5beta-cholestanoyl-CoA(S)  (endoplasmic reticulum)

3060. Thiamine monophosphate transport in via anion antiport
   thiamine(1+) monophosphate(2-) [extracellular space] + H2O [cytoplasm] <=> H2O [extracellular space] + Thiamin monophosphate [cytoplasm]

3061. RE1691
   thiosulfate(2-) + hydrogen cyanide <=> thiocyanate + sulfite + H+  (mitochondrion)

3062. Sulfite:oxygen oxidoreductase Sulfur metabolism EC:1.8.3.1
   H2O + O2 + sulfite => sulfate + Hydrogen peroxide  (mitochondrion)

3063. RE0702
   thiocyanate + Hydrogen peroxide + H+ <=> hypothiocyanite + H2O  (mitochondrion)

3064. RE3340
   3(S),12(S)-dihydroxy-5-oxo-eicosa-8E,10E,14Z-trienoyl-CoA + NAD+ <=> H+ + NADH + 3,5-dioxo-12(S)-hydroxy-eicosa-8E,10E,14Z-trienoyl-CoA  (cytoplasm)

3065. UDP-glucuronosyltransferase 1-10 precursor, microsomal (13-cis)
   13-cis-retinoate + UDP-D-glucuronate => 13-cis-retinoyl glucuronide + UDP  (endoplasmic reticulum)

3066. RE0924
   UDP-D-glucuronate + 3,5,3',5'-tetraiodothyroacetate => 3,5,3',5'-tetraiodothyroacetate-beta-D-glucuronoside + H+ + UDP  (endoplasmic reticulum)

3067. alcohol dehydrogenase (ethanol, NADP), forward reaction
   NADP+ + ethanol => H+ + acetaldehyde + NADPH  (cytoplasm)

3068. phosphate transport in/out via three Na+ symporter
   3 Sodium [extracellular space] + phosphate [extracellular space] <=> 3 Sodium [cytoplasm] + phosphate [cytoplasm]

3069. RE0921
   3,3',5' - triiodothyronine + UDP-D-glucuronate => H+ + 3,3',5'-triiodo-L-thyronine-beta-D-glucuronoside + UDP  (endoplasmic reticulum)

3070. phosphate transport in/out via two Na+ symporter
   2 Sodium [extracellular space] + phosphate [extracellular space] <=> 2 Sodium [cytoplasm] + phosphate [cytoplasm]

3071. phosphate transport in/out via Na+ symporter
   1.5 Sodium [extracellular space] + phosphate [extracellular space] <=> 1.5 Sodium [cytoplasm] + phosphate [cytoplasm]

3072. ATP synthase (four protons for one ATP)
   phosphate [mitochondrion] + 5 H+ [cytoplasm] + ADP [mitochondrion] => ATP(4-) [mitochondrion] + H2O [mitochondrion] + 3 H+ [mitochondrion]

3073. nicotinate-nucleotide adenylyltransferase, mitochondrial, EC 2.7.7.1, 2.7.7.18
   ATP(4-) + nicotinate D-ribonucleotide(2-) => Deamino-NAD+ + Diphosphate  (mitochondrion)

3074. glycerol kinase, EC 2.7.1.30
   ATP(4-) + Glycerol => ADP + Glycerol 3-phosphate + 2 H+  (mitochondrion)

3075. ADP/ATP transporter, mitochondrial
   ADP [cytoplasm] + ATP(4-) [mitochondrion] => 4 H+ [cytoplasm] + ATP(4-) [cytoplasm] + ADP [mitochondrion]

3076. RE2972, EC 2.7.1.149
   ATP(4-) + 1-phosphatidyl-1D-myo-inositol 5-phosphate(3-) <=> phosphatidylinositol 4,5-bisphosphate + ADP + H+  (mitochondrion)

3077. RE1447, EC 3.1.3.66, 3.1.3.78
   phosphatidylinositol 4,5-bisphosphate + H2O <=> phosphate + 1-phosphatidyl-1D-myo-inositol 5-phosphate(3-)  (mitochondrion)

3078. pantothenate kinase (mitochondrial), EC 2.7.1.33
   ATP(4-) + pantothenate => ADP + (R)-4'-phosphopantothenate(3-) + 2 H+  (mitochondrion)

3079. nucleoside-diphosphate kinase (ATP:UDP), mitochondrial, EC 2.7.4.6
   ATP(4-) + UDP(3-) <=> ADP + UTP(4-) + H+  (mitochondrion)

3080. nucleoside-diphosphate kinase (ATP:GDP), mitochondrial, EC 2.7.4.6
   GDP + ATP(4-) <=> GTP + ADP + H+  (mitochondrion)

3081. nucleoside-diphosphate kinase (ATP:IDP), mitochondrial, EC 2.7.4.6
   IDP(3-) + ATP(4-) <=> ADP + ITP(3-) + H+  (mitochondrion)

3082. nucleoside-diphosphate kinase (ATP:CDP), mitochondrial, EC 2.7.4.6
   ATP(4-) + CDP(3-) <=> CTP(4-) + ADP + H+  (mitochondrion)

3083. ATP Creatine kinase, EC 2.7.3.2
   ATP(4-) + creatine <=> ADP + N-phosphocreatinate(2-) + H+  (mitochondrion)

3084. Itaconate--CoA ligase (ADP-forming), mitochondrial, EC 6.2.1.5
   ATP(4-) + CoA + itaconate(2-) <=> phosphate + itaconyl-CoA(5-) + ADP + H+  (mitochondrion)

3085. Itaconate--CoA ligase (GDP-forming), mitochondrial, EC 6.2.1.4
   GTP + CoA + itaconate(2-) <=> phosphate + itaconyl-CoA(5-) + GDP  (mitochondrion)

3086. cob(I)alamin adenosyltransferase, mitochondrial, EC 2.5.1.17
   ATP(4-) + Cob(I)alamin <=> triphosphate(4-) + adenosylcobalamin  (mitochondrion)

3087. ATP:pantothenate 4-phosphotransferase Pantothenate and CoA biosynthesis EC:2.7.1.33, EC 2.7.1.34
   ATP(4-) + pantetheine <=> ADP + pantetheine 4'-phosphate(2-) + 2 H+  (mitochondrion)

3088. ATP:pantetheine-4-phosphate adenylyltransferase Pantothenate and CoA biosynthesis EC:2.7.7.3
   ATP(4-) + pantetheine 4'-phosphate(2-) => 3'-dephospho-CoA(2-) + Diphosphate  (mitochondrion)

3089. ATP:dephospho-CoA 3-phosphotransferase Pantothenate and CoA biosynthesis EC:2.7.1.24
   3'-dephospho-CoA(2-) + ATP(4-) => ADP + CoA + 2 H+  (mitochondrion)

3090. nicotinamide-nucleotide adenylyltransferase, mitochondrial, EC 2.7.7.1, 2.7.7.18
   ATP(4-) + NMN(-) => NAD+ + Diphosphate  (mitochondrion)

3091. carbamoyl-phosphate synthase (ammonia) (mitochondria, EC 6.3.4.16, 6.3.5.5
   Ammonium + 2 ATP(4-) + Bicarbonate => phosphate + 2 ADP + Carbamoyl phosphate + 4 H+  (mitochondrion)

3092. Carbon-dioxide:ammonia ligase (ADP-forming,carbamate-phosphorylating) Urea cycle and metabolism of amino groups / Nitrogen metabolism EC:6.3.4.16
   Ammonium + 2 ATP(4-) + H2O + CO2 <=> phosphate + 2 ADP + Carbamoyl phosphate + 5 H+  (mitochondrion)